Glycine, serine, alanine, and threonine metabolism in Streptococcus pneumoniae EU NP05
Subsystem of AGORA2 Streptococcus pneumoniae EU NP05, a genome-scale metabolic model of Streptococcus pneumoniae EU NP05, version 2.01. It holds 11 reactions and 9 genes.

- L-aspartate + ATP → 4-Phospho-L-aspartate + ADP in the cytosol. aspartate kinase, irreversible, encoded by 760881.3.393.peg.
- L-Aspartate 4-semialdehyde + NADP+ + phosphate ⇌ 4-Phospho-L-aspartate + H+ + NADPH in the cytosol. aspartate-semialdehyde dehydrogenase (EC 1.2.1.11), encoded by 760881.3.1100_2.peg.
- L-homoserine + NAD+ ⇌ L-Aspartate 4-semialdehyde + H+ + NADH in the cytosol. homoserine dehydrogenase (NADH) (EC 1.1.1.3), encoded by 760881.3.1291.peg.
- L-homoserine + NADP+ ⇌ L-Aspartate 4-semialdehyde + H+ + NADPH in the cytosol. homoserine dehydrogenase (NADPH) (EC 1.1.1.3), encoded by 760881.3.1291.peg.
- ATP + L-homoserine → ADP + H+ + O-phosphonato-L-homoserine(2-) in the cytosol. homoserine kinase (EC 2.7.1.39), encoded by 760881.3.1290_6.peg.
- H2O + O-phosphonato-L-homoserine(2-) → phosphate + L-threonine in the cytosol. Threonine Synthase (EC 4.2.3.1), encoded by 760881.3.2002.peg.
- L-threonine → 2-Oxobutanoate + Ammonium in the cytosol. L-Threonine Deaminase (EC 4.3.1.19), encoded by 760881.3.426_1.peg.
- 3-Phospho-D-glycerate + NAD+ ⇌ 3-phosphonatooxypyruvate(3-) + H+ + NADH in the cytosol. 3-Phospho-D-glycerateNAD+ 2-oxidoreductase (EC 1.1.1.95), no gene assigned.
- 3-phosphonatooxypyruvate(3-) + L-glutamate → 2-Oxoglutarate + O-Phospho-L-serine in the cytosol. Phosphoserine Transaminase (EC 2.6.1.52), no gene assigned.
- H2O + O-Phospho-L-serine → phosphate + L-serine in the cytosol. Phosphoserine Phosphatase (L-Serine) (EC 3.1.3.3), encoded by 760881.3.1043_4.peg or 760881.3.1044_4.peg.
- L-serine + 5,6,7,8-Tetrahydrofolate ⇌ Glycine + H2O + 5,10-Methylenetetrahydrofolate in the cytosol. Glycine Hydroxymethyltransferase, Reversible (EC 2.1.2.1), encoded by 760881.3.1090.peg.